One subsystem of Lactobacillus acidophilus DSM 20079 = JCM 1132 = NBRC 13951 (Tjmoutinho/Lactobacillus), a genome-scale metabolic model of Lactobacillus acidophilus DSM 20079 = JCM 1132 = NBRC 13951 = CIP 76.13: 9 reactions and 10 genes.
The model file names no subsystems; reactions are grouped by the subsystem or pathway that their identifiers have in BiGG, VMH, KEGG or MetaCyc, so a group may be only a fragment of its pathway.

1. sn-Glycero-3-phosphocholine glycerophosphohydrolase, EC 3.1.4.2, 3.1.4.46
   H2O + Glycerophosphocholine => H+ + Glycerol-3-phosphate + Choline  (cytosol)
   Genes: 1423717_._5_._peg_._1762 or 1423717_._5_._peg_._1763 or 1423717_._5_._peg_._1845 or 1423717_._5_._peg_._44

2. sn-Glycerol-3-phosphate:NADP+ 2-oxidoreductase, EC 1.1.1.94
   NADP + Glycerol-3-phosphate <=> NADPH + H+ + Glycerone-phosphate  (cytosol)
   Genes: 1423717_._5_._peg_._219 or 1423717_._5_._peg_._219

3. sn-Glycerol-3-phosphate:NAD+ 2-oxidoreductase, EC 1.1.1.8, 1.1.1.94
   NAD + Glycerol-3-phosphate <=> NADH + H+ + Glycerone-phosphate  (cytosol)
   Genes: 1423717_._5_._peg_._219 or 1423717_._5_._peg_._219

4. Acyl-CoA:glycerone-phosphate O-acyltransferase, EC 2.3.1.42
   Glycerone-phosphate + Acyl-CoA <=> CoA + Acylglycerone phosphate  (cytosol)
   Genes: 1423717_._5_._peg_._765

5. sn-Glycero-3-phosphoethanolamine glycerophosphohydrolase, EC 3.1.4.2, 3.1.4.46
   H2O + Glycerophosphoethanolamine <=> H+ + Glycerol-3-phosphate + Aminoethanol  (cytosol)
   Genes: 1423717_._5_._peg_._1762 or 1423717_._5_._peg_._1763 or 1423717_._5_._peg_._1845 or 1423717_._5_._peg_._44

6. CTP:sn-glycerol-3-phosphate cytidylyltransferase, EC 2.7.7.39
   CTP + Glycerol-3-phosphate <=> PPi + CDPglycerol  (cytosol)
   Genes: 1423717_._5_._peg_._61

7. ethanolamine ammonia-lyase (acetaldehyde-forming), EC 4.3.1.7
   Aminoethanol <=> NH3 + Acetaldehyde  (cytosol)
   Genes: 1423717_._5_._peg_._1553

8. ATP:choline phosphotransferase, EC 2.7.1.32
   ATP + Choline <=> ADP + H+ + Phosphocholine  (cytosol)
   Genes: 1423717_._5_._peg_._701

9. CTP:ethanolamine-phosphate cytidylyltransferase, EC 2.7.7.14
   CTP + Phosphoethanolamine <=> PPi + CDPethanolamine  (cytosol)
   Genes: 1423717_._5_._peg_._1494

Genes: 1423717_._5_._peg_._1553, 1423717_._5_._peg_._219, 1423717_._5_._peg_._1762, 1423717_._5_._peg_._1763, 1423717_._5_._peg_._1845, 1423717_._5_._peg_._44, 1423717_._5_._peg_._1494, 1423717_._5_._peg_._701, 1423717_._5_._peg_._765, 1423717_._5_._peg_._61

Subsystem: Glycerophospholipid metabolism